Methionine and cysteine metabolism in Bacillus amyloliquefaciens FZB42
Subsystem of AGORA2 Bacillus amyloliquefaciens FZB42, a genome-scale metabolic model of Bacillus amyloliquefaciens FZB42, version 2.01. It holds 27 reactions and 34 genes.

1. O-Acetyl-L-homoserine acetate-lyase, EC 2.5.1.49
   O-Acetyl-L-homoserine + Reduced thioredoxin + thiosulfate(2-) <=> Acetate + H+ + L-homocysteine + Sulfite + Oxidized thioredoxin  (cytosol)
   Genes: RBAM_RS05965

2. cysteine synthase (Thiosulfate), EC 2.5.1.47
   O-Acetyl-L-serine + Reduced thioredoxin + thiosulfate(2-) <=> Acetate + L-cysteine + H+ + Sulfite + Oxidized thioredoxin  (cytosol)
   Genes: cysK or RBAM_RS13500

3. Cysteine Desulfhydrase, EC 4.4.1.1
   L-cysteine + H2O => Hydrogen sulfide + Ammonium + Pyruvate  (cytosol)
   Genes: RBAM_RS12130 or (RBAM_RS05970 or betB)

4. cysteine synthase, EC 2.5.1.47
   O-Acetyl-L-serine + Hydrogen sulfide => Acetate + L-cysteine + H+  (cytosol)
   Genes: 326423.5.2466_8.peg or 326423.5.2755_5.peg or 326423.5.78_5.peg

5. O-Acetyl-L-homoserine succinate-lyase (adding cysteine), EC 2.5.1.48
   O-Acetyl-L-homoserine + L-cysteine => Acetate + L-cystathionine + H+  (cytosol)
   Genes: 326423.5.1172.peg

6. Cystathionine G-Lyase, EC 4.4.1.1
   L-cystathionine + H2O => 2-Oxobutanoate + L-cysteine + Ammonium  (cytosol)
   Genes: RBAM_RS12130

7. O-succinylhomoserine lyase (elimination), reversible, EC 4.2.99.9
   H2O + O-Succinyl-L-homoserine <=> 2-Oxobutanoate + H+ + Ammonium + Succinate  (cytosol)
   Genes: RBAM_RS05965

8. O-succinylhomoserine lyase reversible, EC 4.2.99.9
   L-cysteine + O-Succinyl-L-homoserine <=> L-cystathionine + H+ + Succinate  (cytosol)
   Genes: RBAM_RS05965

9. cystathionine b-lyase, EC 4.4.1.8
   L-cystathionine + H2O => L-homocysteine + Ammonium + Pyruvate  (cytosol)
   Genes: 326423.5.1173_18.peg or 326423.5.2882_18.peg or 326423.5.2886_18.peg

10. Cystathionine Beta-Synthase, EC 4.2.1.22
   L-homocysteine + L-serine => L-cystathionine + H2O  (cytosol)
   Genes: 326423.5.2466_8.peg or 326423.5.2755_5.peg or 326423.5.78_5.peg

11. homocysteine S-methyltransferase, EC 2.1.1.10
   S-Adenosyl-L-methionine + L-homocysteine => S-Adenosyl-L-homocysteine + H+ + L-methionine  (cytosol)
   Genes: 326423.5.242.peg

12. Methyltransferase, EC 2.1.1.-
   5 Methyltetrahydropteroyltri L glutamate + S-Adenosyl-L-homocysteine + H+ <=> S-Adenosyl-L-methionine + Tetrahydropteroyltri L glutamate  (cytosol)
   Genes: RBAM_RS06520

13. S-Adenosyl-L-methionine DNA cytosine-5--methyltransferase
   S-Adenosyl-L-methionine + DNA cytosine => S-Adenosyl-L-homocysteine + DNA 5-methylcytosine + H+  (cytosol)
   Genes: RBAM_RS12145

14. S-adenosylhomocysteine nucleosidase reversible, EC 3.2.2.9
   S-Adenosyl-L-homocysteine + H2O <=> Adenine + S-Ribosyl-L-homocysteine  (cytosol)
   Genes: RBAM_RS12140 and RBAM_RS12140

15. S-ribosylhomocysteine cleavage enzyme, EC 4.4.1.21
   S-Ribosyl-L-homocysteine => 4,5-dihydroxy-2,3-pentanedione + L-homocysteine  (cytosol)
   Genes: RBAM_RS13815

16. Homocysteine Methyltransferase, EC 2.1.1.10
   L-homocysteine + S-Methyl-L-methionine => H+ + 2 L-methionine  (cytosol)
   Genes: mmuM

17. Methionine Adenosyltransferase, EC 2.5.1.6
   ATP + H2O + L-methionine => S-Adenosyl-L-methionine + phosphate + Diphosphate  (cytosol)
   Genes: RBAM_RS13755

18. L-methionine-S-oxide reductase, reversible, EC 1.8.4.13, 1.8.4.14
   L-Methionine Sulfoxide + Reduced thioredoxin <=> H2O + L-methionine + Oxidized thioredoxin  (cytosol)
   Genes: phyC

19. 5 methyltetrahydropteroyltriglutamate homocysteine S methyltransferase, EC 2.1.1.14
   5 Methyltetrahydropteroyltri L glutamate + L-homocysteine => L-methionine + Tetrahydropteroyltri L glutamate  (cytosol)
   Genes: 326423.5.1294_18.peg or 326423.5.3671_20.peg

20. 2-Hydroxy-3-keto-5-methylthiopentenyl-1-phosphate isomerase, EC 5.3.2.5
   2-Hydroxy-3-keto-5-methylthiopentenyl-1-phosphate => 2,3-diketo-5-methylthio-1-phosphopentane  (cytosol)
   Genes: RBAM_RS06670

21. Acireductone Synthase (Homo Sapiens)
   2,3-diketo-5-methylthio-1-phosphopentane + H2O => 1,2-Dihydroxy-5-(Methylthio)Pent-1-En-3-One + H+ + phosphate  (cytosol)
   Genes: ku

22. Acireductone Dixoygenase 1 (Homo Sapiens)
   1,2-Dihydroxy-5-(Methylthio)Pent-1-En-3-One + O2 => 2-keto-4-methylthiobutyrate + Formate + H+  (cytosol)
   Genes: RBAM_RS06685

23. 2-keto-4-methylthiobutyrate transamination, EC 2.6.1.5, 2.6.1.57
   2-keto-4-methylthiobutyrate + L-glutamate => 2-Oxoglutarate + L-methionine  (cytosol)
   Genes: RBAM_RS06665 or RBAM_RS17415

24. homoserine O-succinyltransferase, EC 2.3.1.46
   L-homoserine + Succinyl-CoA => CoA + O-Succinyl-L-homoserine  (cytosol)
   Genes: 326423.5.2020.peg

25. RE3009C
   Phosphoadenosine phosphosulfate + Reduced thioredoxin => 2 H+ + adenosine 3,5-bismonophosphate(4-) + Sulfite + Oxidized thioredoxin  (cytosol)
   Genes: RBAM_RS07690 and RBAM_RS07690

26. Serine acetyltransferase (EC 2.3.1.30)
   Acetyl-CoA + L-serine => O-Acetyl-L-serine + CoA  (cytosol)
   Genes: 326423.5.100_1.peg or 326423.5.1395_3.peg

27. L-Serine Ammonia-Lyase Ec:4.3.1.17
   L-serine => Ammonium + Pyruvate  (cytosol)
   Genes: rpoZ and coaBC